AGORA2 Salmonella enterica subsp enterica serovar Gallinarum pullorum str RKS5078: Alanine and aspartate metabolism
Organism: Salmonella enterica subsp enterica serovar Gallinarum pullorum str RKS5078
10 reactions and 17 genes.

1. Alanine Racemase, EC 5.1.1.1
   L-alanine <=> D-alanine  (cytosol)
   Genes: 1081093.3.4332.peg

2. D-alanine--D-alanine ligase (EC 6.3.2.4)
   2 D-alanine + ATP => ADP + D-Alanyl-D-alanine + proton + hydrogenphosphate  (cytosol)

3. D-Amino acid dehydrogenase, EC 1.4.99.1
   D-alanine + Flavin adenine dinucleotide oxidized + Water => Flavin adenine dinucleotide reduced + Ammonium + Pyruvate  (cytosol)
   Genes: SPUL_RS23025

4. Argininosuccinate Lyase, EC 4.3.2.1
   N(omega)-(L-Arginino)succinate <=> L-arginine + Fumarate  (cytosol)
   Genes: 1081093.3.1060_25.peg or 1081093.3.3610_26.peg

5. Argininosuccinate Synthase, EC 6.3.4.5
   L-aspartate + ATP + L-citrulline => AMP + N(omega)-(L-Arginino)succinate + proton + Diphosphate  (cytosol)
   Genes: 1081093.3.3371_23.peg

6. Asparagine Synthase (Glutamine-Hydrolysing), EC 6.3.5.4
   L-aspartate + ATP + L-glutamine + Water => AMP + L-asparagine + L-glutamate + proton + Diphosphate  (cytosol)
   Genes: 1081093.3.2329_11.peg

7. L-Asparagine Amidohydrolase / Cyanoamino Acid Metabolism / Nitrogen Metabolism Ec:3.5.1.1 Ec:3.5.1.38
   L-asparagine + Water => L-aspartate + Ammonium  (cytosol)
   Genes: 1081093.3.1134_16.peg or 1081093.3.3173_15.peg or 1081093.3.4065_15.peg

8. asparagine synthetase, EC 6.3.1.1
   L-aspartate + ATP + Ammonium => AMP + L-asparagine + proton + Diphosphate  (cytosol)
   Genes: 1081093.3.3773.peg

9. L-aspartase, EC 4.3.1.1
   L-aspartate => Fumarate + Ammonium  (cytosol)
   Genes: SPUL_RS21005

10. Aspartate Transaminase, EC 2.6.1.1
   2-Oxoglutarate + L-aspartate <=> L-glutamate + Oxaloacetate  (cytosol)
   Genes: 1081093.3.1403.peg or 1081093.3.1449.peg or 1081093.3.2046.peg or 1081093.3.2858.peg or 1081093.3.2859.peg or 1081093.3.3630.peg